exchange in an organism or community that the file does not name
Subsystem of Model Exported from COBRA Toolbox (emilpaulitz/PCM), a genome-scale metabolic model of an organism or community that the file does not name. It holds 26 reactions.

1. C00026[c]_EX (Exch_C00026[c])
   <-> alpha-Ketoglutarate, 2-Oxoglutarate [cytosol] + 5 constraint for import of oxaloacetate wrt carbon balance [chloroplast]

2. C00022[c]_EX (Exch_C00022[c])
   <-> Pyruvate [cytosol] + 3 constraint for import of oxaloacetate wrt carbon balance [chloroplast]

Boundary reactions, cytosol, both ways: Adenosine 5-triphosphate; Adenosine 5-diphosphate; Orthophosphate; Glucose; Oxaloacetate; Phosphoenolpyruvate; Dihydroxyacetone phosphate; Glyceraldehyde 3-phosphate; Malate; Glycolate; 3-Phosphoglycerate; D-Ribulose 5-phosphate; Maltose; D-Xylulose 5-phosphate; D-glycerate; D-Erythrose 4-phosphate; gamma-L-Glutamyl-L-cysteine; 5,6,7,8-Tetrahydrofolate; Ammonia; Selenate.

Boundary reactions, chloroplast, leaves the system: D-Alanine.

Boundary reactions, chloroplast, both ways: Pseudouridine; Hydrogen cyanide.

Boundary reactions, cytosol, leaves the system: Selenohomocysteine.